Tryptophan metabolism in Campylobacter upsaliensis JV21
Subsystem of AGORA2 Campylobacter upsaliensis JV21, a genome-scale metabolic model of Campylobacter upsaliensis JV21, version 2.01. It holds 10 reactions and 12 genes.

1. Acetyl Coenzyme A C-Acetyltransferase (ACACT1r), EC 2.3.1.9
   2 Acetyl-CoA <-> Acetoacetyl-CoA + CoA  (cytosol)
   Genes: 888826.3.peg.671 or 888826.3.peg.671

2. anthranilate synthase (ANS), EC 4.1.3.27
   chorismate + L-glutamine -> anthranilate + L-glutamate + H+ + Pyruvate  (cytosol)
   Genes: 888826.3.511_1.peg or 888826.3.512_2_5.peg

3. anthranilate phosphoribosyltransferase (ANPRT), EC 2.4.2.18
   anthranilate + 5-Phospho-alpha-D-ribose 1-diphosphate -> Diphosphate + N-(5-Phospho-D-ribosyl)anthranilate  (cytosol)
   Genes: 888826.3.512_2_5.peg

4. phosphoribosylanthranilate isomerase (PRAI), EC 5.3.1.24
   N-(5-Phospho-D-ribosyl)anthranilate <-> 1-(2-Carboxyphenylamino)-1-deoxy-D-ribulose 5-phosphate  (cytosol)
   Genes: 888826.3.513_6.peg

5. indole-3-glycerol-phosphate synthase (IGPS), EC 4.1.1.48
   1-(2-Carboxyphenylamino)-1-deoxy-D-ribulose 5-phosphate + H+ -> C-(3-Indolyl)-glycerol 3-phosphate + CO2 + H2O  (cytosol)
   Genes: 888826.3.830_9.peg

6. tryptophan synthase (indoleglycerol phosphate) (TRPS1), EC 4.2.1.20
   C-(3-Indolyl)-glycerol 3-phosphate + L-serine -> Glyceraldehyde 3-phosphate + H2O + L-tryptophan  (cytosol)
   Genes: 888826.3.514_11.peg or 888826.3.515_10.peg

7. tryptophan transaminase (TRPTA), EC 2.6.1.27
   2-Oxoglutarate + L-tryptophan <-> L-glutamate + Indolepyruvate  (cytosol)
   Genes: 888826.3.peg.706

8. tryptophan synthase (indoleglycerol phosphate) (TRPS3), EC 4.1.2.8, 4.2.1.20
   C-(3-Indolyl)-glycerol 3-phosphate -> Glyceraldehyde 3-phosphate + Indole  (cytosol)
   Genes: 888826.3.peg.514 and 888826.3.peg.515

9. tryptophan synthase (indole) (TRPS2), EC 4.2.1.122, 4.2.1.20
   Indole + L-serine -> H2O + L-tryptophan  (cytosol)
   Genes: 888826.3.peg.514 and 888826.3.peg.515

10. anthranilate synthase 2 (ANS2), EC 4.1.3.27
   chorismate + Ammonium -> anthranilate + H2O + H+ + Pyruvate  (cytosol)
   Genes: 888826.3.peg.511 and 888826.3.peg.512